Serinicoccus-marinus (paromita98/RECONSTRUCTION-OF-GENOME-SCALE-METABOLIC-MODEL): L-selenocysteine biosynthesis I (bacteria)
Organism: Serinicoccus marinus
3 reactions and 1 gene.

- H2O + ATP + Selenide <-> Phosphate + 2 H+ + AMP + Selenophosphate in the cytosol. ATP:selenide, water phosphotransferase (EC 2.7.9.3), no gene assigned.
- H+ + Selenophosphate + L-Seryl-tRNA(Sec) <-> Phosphate + L-Selenocysteinyl-tRNA(Sec) in the cytosol. selenophosphate:L-seryl-tRNASec selenium transferase (EC 2.9.1.1), encoded by NZ_CP043808_1_630173_629046.
- ATP + L-Serine + tRNA(Ser) <-> PPi + 2 H+ + AMP + L-Seryl-tRNA(Ser) in the cytosol. L-Serine:tRNA(Ser) ligase (AMP-forming) (EC 6.1.1.11), no gene assigned.